O-glycan metabolism in Homo sapiens
Subsystem of blankName (saracardoso/Metabolic_Models), a genome-scale metabolic model of Homo sapiens. It holds 19 reactions and 33 genes.

reaction | equation | compartment | EC | gene rule | PMID
MAR07197 | [protein] + serine => [protein]-L-serine + H2O | cytosol | - | - | - Closed in the default model.
MAR07436 | [protein]-L-serine + UDP-N-acetyl-D-galactosamine => H+ + Tn-antigen + UDP | Golgi apparatus | 2.4.1.41 | GALNT16 or GALNTL5 or GALNT7 or GALNT18 or GALNT3 or GALNT12 or GALNT8 or GALNT15 or GALNT5 or GALNT6 or GALNT1 or GALNT2 or GALNT13 or GALNT14 or GALNT10 or GALNTL6 or GALNT11 or GALNT9 or GALNT17 or GALNT4 or POC1B-GALNT4 | -
MAR07174 | Tn-antigen + UDP-N-acetylglucosamine => core 3 + H+ + UDP | Golgi apparatus | 2.4.1.147 | B3GNT6 | - Closed in the default model.
MAR07175 | core 3 + UDP-N-acetylglucosamine => core 4 + H+ + UDP | Golgi apparatus | 2.4.1.148 | GCNT3 or B3GNT6 | - Closed in the default model.
MAR07180 | Tn-antigen + UDP-N-acetylglucosamine => G00031 + H+ + UDP | Golgi apparatus | 2.4.1.102 | GCNT3 or GCNT4 or GCNT1 | -
MAR07181 | G00031 + UDP-galactose => G00032 + H+ + UDP | Golgi apparatus | 2.4.1.- | B4GALT5 | -
MAR07183 | CMP-N-acetylneuraminate + Tn-antigen => CMP + H+ + sialyl-Tn antigen | Golgi apparatus | 2.4.99.3 | ST6GALNAC1 | -
MAR07438 | Tn-antigen + UDP-galactose => H+ + T-antigen + UDP | Golgi apparatus | 2.4.1.122 | C1GALT1 or C1GALT1C1 | - Closed in the default model.
MAR07171 | CMP-N-acetylneuraminate + T-antigen => CMP + H+ + sialyl-T antigen | Golgi apparatus | 2.4.99.4 | ST3GAL1 or ST3GAL4 or ST3GAL2 | - Closed in the default model.
MAR07172 | CMP-N-acetylneuraminate + sialyl-T antigen => CMP + disialyl-T antigen + H+ | Golgi apparatus | 2.4.99.3 | ST6GALNAC1 | - Closed in the default model.
MAR07440 | T-antigen + UDP-N-acetylglucosamine => core 2 + H+ + UDP | Golgi apparatus | 2.4.1.102 | GCNT3 or GCNT4 or GCNT1 | - Closed in the default model.
MAR08255 | core 2 + UDP-N-acetylglucosamine => glcnac-alpha-1,4-core 2 + H+ + UDP | Golgi apparatus | 2.4.1.- | A4GNT | - Closed in the default model.
MAR08254 | T-antigen + UDP-N-acetylglucosamine => glcnac-alpha-1,4-core 1 + H+ + UDP | Golgi apparatus | 2.4.1.- | A4GNT | - Closed in the default model.
MAR08256 | Tn-antigen + UDP-N-acetyl-D-galactosamine => core 5 + H+ + UDP | Golgi apparatus | - | - | - Closed in the default model.
MAR08257 | Tn-antigen + UDP-N-acetylglucosamine => core 6 + H+ + UDP | Golgi apparatus | - | GCNT1 | -
MAR08258 | core 6 + UDP-galactose => F1alpha + H+ + UDP | Golgi apparatus | - | - | -
MAR08260 | Tn-antigen + UDP-N-acetyl-D-galactosamine => core 7 + H+ + UDP | Golgi apparatus | - | - | - Closed in the default model.
MAR08261 | Tn-antigen + UDP-galactose => core 8 + H+ + UDP | Golgi apparatus | - | - | - Closed in the default model.
MAR01353: Galnac Transferase, Golgi Apparatus | UDP-N-acetyl-D-galactosamine + Protein-Linked Serine Or Threonine Residue (O-Glycosylation Site) => H+ + Tn-antigen + UDP | Golgi apparatus | 2.4.1.41 | GALNT7 or GALNT3 or GALNT12 or GALNT8 or GALNT15 or GALNT5 or GALNT6 or GALNT1 or GALNT2 or GALNT13 or GALNT14 or GALNT10 or GALNT11 or GALNT9 or GALNT4 | 10767557, 12417297, 12507512, 12634319, 15147861, 9765313